One subsystem of 115711.10 (emmamglass/PATHGENN), a genome-scale metabolic model of Chlamydia pneumoniae AR39: 50 reactions and 23 genes.
The model file names no subsystems; reactions are grouped by the subsystem or pathway that their identifiers have in BiGG, VMH, KEGG or MetaCyc, so a group may be only a fragment of its pathway.
Gene identifiers with a prefix, such as puv:PUV_13500, appear to be sequence matches in KEGG and can belong to other species.

- H2O + 2 ATP + L-Glutamine + H2CO3 => Carbamoylphosphate + 2 ADP + Phosphate + L-Glutamate + 2 H+ in the cytosol. CARBPSYN-RXN (EC 6.3.5.5), encoded by haxi:HAALTHF_04080n.
- UppppU + H2O => UTP + H+ + UMP in the cytosol. P1,P4-Bis(5'-Uridyl)-Tetraphosphate Uridylohydrolase (EC 3.6.1.17), encoded by puv:PUV_13500.
- UTP + Cytidine <=> UDP + CMP + H+ in the cytosol. UTP:cytidine 5'-phosphotransferase (EC 2.7.1.48), encoded by cpn:CPn0735.
- UTP + Uridine <=> UDP + H+ + UMP in the cytosol. UTP:uridine 5'-phosphotransferase (EC 2.7.1.48), encoded by cpn:CPn0735.
- ATP + H+ + UMP <=> ADP + UDP in the cytosol. Ump Kinase (EC 2.7.4.14, 2.7.4.22, 2.7.4.4), encoded by cpn:CPn0698 or cpn:CPn0568.
- H2O + UMP => Phosphate + Uridine in the cytosol. Rxnqt-4150 (EC 3.1.3.5), encoded by cpn:CPn0262 or ibu:IB211_02953c.
- Cytidine + H2O + H+ <=> Uridine + NH3 in the cytosol. Cytidine Deaminase (EC 3.5.4.5), encoded by dau:Daud_2046.
- ITP + Uridine <=> IDP + H+ + UMP in the cytosol. ITP:uridine 5'-phosphotransferase (EC 2.7.1.48), encoded by cpn:CPn0735.
- ITP + Cytidine <=> CMP + H+ + IDP in the cytosol. ITP:cytidine 5'-phosphotransferase (EC 2.7.1.48), encoded by cpn:CPn0735.
- Uridine + dUTP <=> H+ + UMP + dUDP in the cytosol. dUTP:uridine 5'-phosphotransferase (EC 2.7.1.48), encoded by cpn:CPn0735.
- dGTP + Uridine <=> H+ + UMP + dGDP in the cytosol. dGTP:uridine 5'-phosphotransferase (EC 2.7.1.48), encoded by cpn:CPn0735.
- GTP + Uridine <=> GDP + H+ + UMP in the cytosol. GTP:uridine 5'-phosphotransferase (EC 2.7.1.48), encoded by cpn:CPn0735.
- Uridine + dCTP <=> H+ + UMP + dCDP in the cytosol. dCTP:uridine 5'-phosphotransferase (EC 2.7.1.48), encoded by cpn:CPn0735.
- Uridine + TTP <=> H+ + UMP + dTDP in the cytosol. dTTP:uridine 5'-phosphotransferase (EC 2.7.1.48), encoded by cpn:CPn0735.
- ATP + Uridine <=> ADP + H+ + UMP in the cytosol. ATP:uridine 5'-phosphotransferase (EC 2.7.1.48), encoded by cpn:CPn0735.
- dATP + Uridine <=> H+ + UMP + dADP in the cytosol. dATP:uridine 5'-phosphotransferase (EC 2.7.1.48), encoded by cpn:CPn0735.
- dATP + Cytidine <=> CMP + H+ + dADP in the cytosol. dATP:cytidine 5'-phosphotransferase (EC 2.7.1.48), encoded by cpn:CPn0735.
- ATP + H+ + dTMP <=> dTDP + ADP in the cytosol. Thymidylate Kinase (EC 2.7.4.12, 2.7.4.13, 2.7.4.9), encoded by cpn:CPn0273.
- TTP + Cytidine <=> CMP + H+ + dTDP in the cytosol. dTTP:cytidine 5'-phosphotransferase (EC 2.7.1.48), encoded by cpn:CPn0735.
- ATP + dTDP <=> ADP + TTP in the cytosol. Dtdp Phosphotransferase (EC 2.7.4.6), encoded by cpn:CPn0619.
- CDP + trdrd <=> dCDP + H2O + trdox in the cytosol. 2'-Deoxycytidine diphosphate:oxidized-thioredoxin 2'-oxidoreductase (EC 1.17.4.1), encoded by cpn:CPn0985 or cpn:CPn0984.
- dCTP + Cytidine <=> CMP + H+ + dCDP in the cytosol. dCTP:cytidine 5'-phosphotransferase (EC 2.7.1.48), encoded by cpn:CPn0735.
- ATP + dCDP <=> ADP + dCTP in the cytosol. Dcdp Phosphotransferase (EC 2.7.4.6), encoded by cpn:CPn0619.
- H2O + H+ + dCTP <=> NH3 + dUTP in the cytosol. Dctp Deaminase (EC 3.5.4.13), encoded by cpn:CPn0392.
- dUTP + H2O => dUMP + PPi + 2 H+ in the cytosol. Dutp Pyrophosphatase (EC 3.6.1.19, 3.6.1.23), encoded by cpn:CPn0059 or cstr:CBE89_09050 or cpa:CP_1097.
- H2O + dUMP => Phosphate + Deoxyuridine in the cytosol. 5'-Nucleotidase (Dump) (EC 3.1.3.5), encoded by cpn:CPn0262 or ibu:IB211_02953c.
- Deoxycytidine + H2O + H+ <=> Deoxyuridine + NH3 in the cytosol. Deoxycytidine aminohydrolase (EC 3.5.4.14, 3.5.4.5), encoded by dau:Daud_2046.
- ATP + H+ + dUMP <=> ADP + dUDP in the cytosol. ATP:dUMP phosphotransferase (EC 2.7.4.4, 2.7.4.9), encoded by cpn:CPn0273.
- UDP + trdrd <=> dUDP + H2O + trdox in the cytosol. 2'-Deoxyuridine 5'-diphosphate:oxidized-thioredoxin (EC 1.17.4.1), encoded by cpn:CPn0985 or cpn:CPn0984.
- dUTP + Cytidine <=> CMP + H+ + dUDP in the cytosol. dUTP:cytidine 5'-phosphotransferase (EC 2.7.1.48), encoded by cpn:CPn0735.
- ATP + dUDP <=> ADP + dUTP in the cytosol. Dudp Phosphotransferase (EC 2.7.4.6), encoded by cpn:CPn0619.
- trdox + NADPH + H+ <=> trdrd + NADP in the cytosol. Thioredoxin Reductase (Nadph) (EC 1.6.4.5, 1.8.1.9), encoded by mjl:Mjls_5689 or cpn:CPn0314.
- FADH2 + 5-10-Methylenetetrahydrofolate + dUMP <=> FAD + Tetrahydrofolate + dTMP in the cytosol. 5,10-Methylenetetrahydrofolate,Nadph:Dump C-Methyltransferase (EC 2.1.1.148), encoded by mas:Mahau_2175.
- dTMP + H2O => Thymidine + Phosphate in the cytosol. 5'-nucleotidase (dTMP) (EC 3.1.3.35, 3.1.3.5), encoded by cpn:CPn0262 or ibu:IB211_02953c.
- ATP + H+ + dCMP <=> ADP + dCDP in the cytosol. Cytidylate Kinase (EC 2.7.4.14, 2.7.4.25), encoded by cpn:CPn0568.
- dGTP + Cytidine <=> CMP + H+ + dGDP in the cytosol. dGTP:cytidine 5'-phosphotransferase (EC 2.7.1.48), encoded by cpn:CPn0735.
- H2O + CTP + H+ <=> NH3 + UTP in the cytosol. CTP aminohydrolase (EC 3.5.4.13), encoded by cpn:CPn0392.
- H2O + ATP + L-Glutamine + UTP => ADP + Phosphate + L-Glutamate + CTP + 2 H+ in the cytosol. CTP synthase (EC 6.3.4.2), encoded by cpa:CP_0526 or hhm:BN341_18130.
- ATP + CDP <=> ADP + CTP in the cytosol. ATP:CDP phosphotransferase (EC 2.7.4.6), encoded by cpn:CPn0619.
- ATP + NH3 + UTP => ADP + Phosphate + CTP + 2 H+ in the cytosol. Utp:Ammonia Ligase (Adp-Forming) (EC 6.3.4.2), encoded by cpa:CP_0526 or hhm:BN341_18130.
- ATP + UDP <=> ADP + UTP in the cytosol. ATP:UDP phosphotransferase (EC 2.7.4.6), encoded by cpn:CPn0619.
- dCMP + H2O => Phosphate + Deoxycytidine in the cytosol. 5'-Nucleotidase (Dcmp) (EC 3.1.3.-, 3.1.3.5), encoded by cpn:CPn0262 or ibu:IB211_02953c.
- H2O + CMP => Phosphate + Cytidine in the cytosol. Cytidine-5'-Monophosphate Phosphohydrolase (EC 3.1.3.5, 3.1.3.91), encoded by cpn:CPn0262 or ibu:IB211_02953c.
- ATP + Cytidine <=> ADP + CMP + H+ in the cytosol. ATP:cytidine 5'-phosphotransferase (EC 2.7.1.-, 2.7.1.213, 2.7.1.48), encoded by cpn:CPn0735.
- GTP + Cytidine <=> GDP + CMP + H+ in the cytosol. GTP:cytidine 5'-phosphotransferase (EC 2.7.1.-, 2.7.1.48), encoded by cpn:CPn0735.
- Hydrouracil + NAD <=> Uracil + NADH + H+ in the cytosol. 5,6-Dihydrouracil:NAD+ oxidoreductase (EC 1.3.1.1), encoded by cpor:BED41_04860.
- Dihydrothymine + NAD <=> Thymine + NADH + H+ in the cytosol. 5,6-Dihydrothymine:NAD+ oxidoreductase (EC 1.3.1.1), encoded by cpor:BED41_04860.
- 2'-Deoxy-5-hydroxymethylcytidine-5'-diphosphate + ATP <=> 2'-Deoxy-5-hydroxymethylcytidine-5'-triphosphate + ADP in the cytosol. Atp:2'-Deoxy-5-Hydroxymethylcytidine-5'-Diphosphate Phosphotransferase (EC 2.7.4.6), encoded by cpn:CPn0619.
- Orotidylic acid + PPi + H+ <=> Orotate + PRPP in the cytosol. OPRT (EC 2.4.2.10), encoded by cpn:CPn0608.
- ATP + CMP + H+ <=> ADP + CDP in the cytosol. Cytidylate Kinase (EC 2.7.4.14, 2.7.4.25), encoded by cpn:CPn0568.

Subsystem: Pyrimidine metabolism